One subsystem of AGORA2 Bacteroides fragilis HMW 616, a genome-scale metabolic model of Bacteroides fragilis HMW 616, version 2.01: 5 reactions and 10 genes.

- 4-hydroxybenzoate + H+ <-> CO2 + Phenol in the cytosol. 4 hydroxybenzoate carboxy lyase phenol forming, encoded by HMPREF1205_RS00130 or WP_005823436.1. MetaNetX MNXR7063.
- Aryl dialkyl phosphate + H2O <-> Dialkyl phosphate + H+ + Phenol in the cytosol. Aryl dialkyl phosphate hydrolase, encoded by HMPREF1205_RS07995 or WP_005808231.1.
- 4-nitrophenyl phosphate(2-) + H2O -> H+ + phosphate + 4-Hydroxynitrobenzene, p-Nitrophenol in the cytosol. 4-Nitrophenyl phosphate phosphohydrolase (EC 3.1.3.1, 3.1.3.2, 3.1.3.41), encoded by WP_005775810.1 or HMPREF1205_RS01730 or WP_005822972.1 or HMPREF1205_RS20080. MetaNetX MNXR6332.
- Benzamide + H2O -> benzoate + Ammonium in the cytosol. Acylamide aminohydrolase (EC 3.5.1.4), encoded by HMPREF1205_RS00475. MetaNetX MNXR93869.
- Dihydrophloroglucinol + H2O <-> 3-Hydroxy-5-oxohexanoate + H+ in the cytosol. Dihydrophloroglucinol hydrolase, encoded by HMPREF1205_RS12985.

Genes: HMPREF1205_RS00130, WP_005823436.1, WP_005775810.1, HMPREF1205_RS01730, WP_005822972.1, HMPREF1205_RS20080, HMPREF1205_RS07995, WP_005808231.1, HMPREF1205_RS00475, HMPREF1205_RS12985

Subsystem: Aminobenzoate degradation